One subsystem of MEint2297 (joshamilton/Hamilton_acI_2017), a genome-scale metabolic model of an organism or community that the file does not name: 9 reactions and 5 genes.
The model file names no subsystems; reactions are grouped by the subsystem or pathway that their identifiers have in BiGG, VMH, KEGG or MetaCyc, so a group may be only a fragment of its pathway.

- 4--cytidine5-diphospho-2-C-methyl-D-erythritol <=> 2-phospho-4--cytidine5-diphospho-2-C-methyl-D-erythritol in the cytosol. ATP: 4-(Cytidine 5'-diphospho)-2-C-methyl-D-erythritol (EC 2.7.1.148), encoded by MEint2297_CDS_1478.
- 1-Hydroxy-2-methyl-2-butenyl 4-diphosphate => Isopentenyldiphosphate in the cytosol. isopentenyl-diphosphate:NAD(P)+ oxidoreductase (EC 1.17.1.2), encoded by MEint2297_CDS_1447.
- Isopentenyldiphosphate + Farnesyldiphosphate => Geranylgeranyl diphosphate in the cytosol. trans,trans-Farnesyl-diphosphate:isopentenyl-diphosphate (EC 2.5.1.29), encoded by MEint2297_CDS_1721 or MEint2297_CDS_2151.
- Isopentenyldiphosphate + Geranyldiphosphate => Farnesyldiphosphate in the cytosol. Geranyl-diphosphate:isopentenyl-diphosphate geranyltrans-transferase (EC 2.5.1.10), encoded by MEint2297_CDS_1721 or unknown genes and MEint2297_CDS_2151 and unknown gene).
- Isopentenyldiphosphate + DMAPP => Geranyldiphosphate in the cytosol. Dimethylallyl-diphosphate:isopentenyl-diphosphate (EC 2.5.1.1), encoded by unknown genes and MEint2297_CDS_2151 and unknown gene.
- 1-Hydroxy-2-methyl-2-butenyl 4-diphosphate => DMAPP in the cytosol. dimethyallyl diphosphate:NADP+ oxidoreductase (EC 1.17.1.2), encoded by MEint2297_CDS_1447.
- 2-C-methyl-D-erythritol4-phosphate <=> 1-deoxy-D-xylulose5-phosphate in the cytosol. 1-Deoxy-D-xylulose-5-phosphate isomeroreductase (EC 1.1.1.267), encoded by MEint2297_CDS_2333.
- 1-Hydroxy-2-methyl-2-butenyl 4-diphosphate => Isopentenyldiphosphate in the cytosol. 1-hydroxy-2-methyl-2-(E)-butenyl 4-diphosphate reductase (ipdp) (EC 1.17.1.2), encoded by MEint2297_CDS_1447.
- 1-Hydroxy-2-methyl-2-butenyl 4-diphosphate => DMAPP in the cytosol. 1-hydroxy-2-methyl-2-(E)-butenyl 4-diphosphate reductase (dmpp) (EC 1.17.1.2), encoded by MEint2297_CDS_1447.

Genes: MEint2297_CDS_1721, MEint2297_CDS_2151, MEint2297_CDS_1478, MEint2297_CDS_1447, MEint2297_CDS_2333

Subsystem: Terpenoid backbone biosynthesis